One subsystem of Path2Models BMID000000141149, a genome-scale metabolic model of Streptococcus pyogenes serotype M3 (strain ATCC BAA-595 / MGAS315): 3 reactions and 3 genes.
The model assigns no subsystems; reactions are grouped by the KEGG pathway of their KEGG reaction, so a group may be only a fragment of its pathway. Arrows are two-way because the pipeline did not curate directions.

reaction | equation | compartment | EC | gene rule | PMID
L-Valine:2-oxoglutarate aminotransferase | 3-methyl-2-oxobutanoate + L-glutamate <-> L-valine zwitterion + 2-oxoglutarate | intracellular | 2.6.1.42, 2.6.1.6 | SpyM3_0626 or SpyM3_1545 or MetaCyc_GJDL_684_MONOMER | -
L-Isoleucine:2-oxoglutarate aminotransferase | 2-oxoglutarate + L-isoleucine zwitterion <-> (S)-3-methyl-2-oxovalerate + L-glutamate | intracellular | 2.6.1.42, 2.6.1.67 | SpyM3_0626 or MetaCyc_GJDL_684_MONOMER | -
L-Leucine:2-oxoglutarate aminotransferase | 4-methyl-2-oxopentanoate + L-glutamate <-> L-leucine zwitterion + 2-oxoglutarate | intracellular | 2.6.1.42, 2.6.1.6, 2.6.1.67 | SpyM3_0626 or MetaCyc_GJDL_684_MONOMER | -

Subsystem: Glucosinolate biosynthesis